# Cardiolipin Biosynthesis CL(i-14:0/15:0/i-17:0/i-22:0) (PW234956)

Organism: Homo sapiens
Category: Metabolic

## Reactions among these elements
1. Dihydroxyacetone phosphate + NADH => Glycerol 3-phosphate + NAD; catalyst: Glycerol-3-phosphate dehydrogenase [NAD(+)], cytoplasmic (GPD1)
2. Isotetradecanoyl-CoA + Glycerol 3-phosphate => Coenzyme A + LysoPA(i-14:0/0:0); catalyst: Glycerol-3-phosphate acyltransferase (GPAM)

## Proteins
Glycerol-3-phosphate dehydrogenase [NAD(+)], cytoplasmic (GPD1, P21695); 1-Acyl-sn-glycerol-3-phosphate acyltransferase epsilon (AGPAT5, Q9NUQ2); Phosphatidate cytidylyltransferase 2 (CDS2, O95674); CDP-diacylglycerol--glycerol-3-phosphate 3-phosphatidyltransferase, mitochondrial (PGS1, Q32NB8); Phosphatidylglycerophosphatase and protein-tyrosine phosphatase 1 (PTPMT1, Q8WUK0); Cardiolipin synthase (CRLS1, Q9UJA2); Glycerol-3-phosphate acyltransferase

## Genes in the diagram
GPAM

## Metabolites
CDP-DG(i-17:0/i-22:0); Coenzyme A; Cytidine monophosphate; Cytidine triphosphate; Dihydroxyacetone phosphate; Glycerol 3-phosphate; Hydrogen Ion; Isotetradecanoyl-CoA; LysoPA(i-14:0/0:0); NAD; NADH; Pentadecanoyl-CoA; PG(16:0/16:0); Phosphate; Pyrophosphate; Water

## Summary
Cardiolipin (CL) is an important component of the inner mitochondrial membrane where it constitutes about 20% of the total lipid composition. It is essential for the optimal function of numerous enzymes that are involved in mitochondrial energy metabolism (Wikipedia). Cardiolipin biosynthesis occurs mainly in the mitochondria, but there also exists an alternative synthesis route for CDP-diacylglycerol that takes place in the endoplasmic reticulum. This second route may supplement this pathway. All membrane-localized enzymes are coloured dark green in the image. First, dihydroxyacetone phosphate (or glycerone phosphate) from glycolysis is used by the cytosolic enzyme glycerol-3-phosphate dehydrogenase [NAD(+)] to synthesize sn-glycerol 3-phosphate. Second, the mitochondrial outer membrane enzyme glycerol-3-phosphate acyltransferase esterifies an acyl-group to the sn-1 position of sn-glycerol 3-phosphate to form 1-acyl-sn-glycerol 3-phosphate (lysophosphatidic acid or LPA). Third, the enzyme 1-acyl-sn-glycerol-3-phosphate acyltransferase converts LPA into phosphatidic acid (PA or 1,2-diacyl-sn-glycerol 3-phosphate) by esterifying an acyl-group to the sn-2 position of the glycerol backbone. PA is then transferred to the inner mitochondrial membrane to continue cardiolipin synthesis. Fourth, magnesium-dependent phosphatidate cytidylyltransferase catalyzes the conversion of PA into CDP-diacylglycerol. Fifth, CDP-diacylglycerol--glycerol-3-phosphate 3-phosphatidyltransferase synthesizes phosphatidylglycerophosphate (PGP). Sixth, phosphatidylglycerophosphatase and protein-tyrosine phosphatase dephosphorylates PGP to form phosphatidylglycerol (PG). Last, cardiolipin synthase catalyzes the synthesis of cardiolipin by transferring a phosphatidyl group from a second CDP-diacylglycerol to PG. It requires a divalent metal cation cofactor.

## References
PMID 16678169, PMID 21173190, PMID 22409430, PMID 18238778, PMID 16460752